Naphthalene degradation in Aquifex aeolicus (strain VF5)
Subsystem of Path2Models BMID000000141549, a genome-scale metabolic model of Aquifex aeolicus (strain VF5). It holds 2 reactions and 1 gene.
The model assigns no subsystems; reactions are grouped by the KEGG pathway of their KEGG reaction, so a group may be only a fragment of its pathway. Arrows are two-way because the pipeline did not curate directions.

1. 1-hydroxymethylnaphthalene:NAD+ oxidoreductase (MNXR16994_i), EC 1.1.1.1
   H(+) + NADH(2-) + 1-naphthaldehyde <-> (1-naphthyl)methanol + NAD(+)  (intracellular)
   Genes: aq_1240
   KEGG R06917

2. (2-naphthyl)methanol:NAD+ oxidoreductase (MNXR12173_i), EC 1.1.1.1, 1.1.1.90
   H(+) + NADH(2-) + 2-naphthaldehyde <-> (2-naphthyl)methanol + NAD(+)  (intracellular)
   Genes: aq_1240
   KEGG R06927